Cardiolipin Biosynthesis CL(i-12:0/13:0/18:0/24:0) (SMP0305901)

Organism: Mus musculus
Category: Metabolite Pathway / Metabolic

Description:
Cardiolipin (CL) is an important component of the inner mitochondrial membrane where it constitutes about 20% of the total lipid composition. It is essential for the optimal function of numerous enzymes that are involved in mitochondrial energy metabolism (Wikipedia). Cardiolipin biosynthesis occurs mainly in the mitochondria, but there also exists an alternative synthesis route for CDP-diacylglycerol that takes place in the endoplasmic reticulum. This second route may supplement this pathway. All membrane-localized enzymes are coloured dark green in the image. First, dihydroxyacetone phosphate (or glycerone phosphate) from glycolysis is used by the cytosolic enzyme glycerol-3-phosphate dehydrogenase [NAD(+)] to synthesize sn-glycerol 3-phosphate. Second, the mitochondrial outer membrane enzyme glycerol-3-phosphate acyltransferase esterifies an acyl-group to the sn-1 position of sn-glycerol 3-phosphate to form 1-acyl-sn-glycerol 3-phosphate (lysophosphatidic acid or LPA). Third, the enzyme 1-acyl-sn-glycerol-3-phosphate acyltransferase converts LPA into phosphatidic acid (PA or 1,2-diacyl-sn-glycerol 3-phosphate) by esterifying an acyl-group to the sn-2 position of the glycerol backbone. PA is then transferred to the inner mitochondrial membrane to continue cardiolipin synthesis. Fourth, magnesium-dependent phosphatidate cytidylyltransferase catalyzes the conversion of PA into CDP-diacylglycerol. Fifth, CDP-diacylglycerol--glycerol-3-phosphate 3-phosphatidyltransferase synthesizes phosphatidylglycerophosphate (PGP). Sixth, phosphatidylglycerophosphatase and protein-tyrosine phosphatase dephosphorylates PGP to form phosphatidylglycerol (PG). Last, cardiolipin synthase catalyzes the synthesis of cardiolipin by transferring a phosphatidyl group from a second CDP-diacylglycerol to PG. It requires a divalent metal cation cofactor.

Reactions among these elements:
1. Dihydroxyacetone phosphate + NADH => Glycerol 3-phosphate + NAD; enzyme: Glycerol-3-phosphate dehydrogenase [NAD(+)], cytoplasmic (Gpd1)
2. Isododecanoyl-CoA + Glycerol 3-phosphate => Coenzyme A + LysoPA(i-12:0/0:0); enzyme: Glycerol-3-phosphate acyltransferase

Proteins:
Glycerol-3-phosphate dehydrogenase [NAD(+)], cytoplasmic (Gpd1, P13707); Glycerol-3-phosphate dehydrogenase [NAD(+)], cytoplasmic (Gpd1, Q5DTS5); 1-Acyl-sn-glycerol-3-phosphate acyltransferase epsilon (Agpat5, Q9D1E8); 1-acyl-sn-glycerol-3-phosphate acyltransferase epsilon (Agpat5, Q8CGN6); Phosphatidate cytidylyltransferase 2 (Cds2, Q99L43); Phosphatidate cytidylyltransferase 2 (Cds2, Q6NSU1); CDP-diacylglycerol--glycerol-3-phosphate 3-phosphatidyltransferase, mitochondrial (Pgs1, Q8BHF7); CDP-diacylglycerol--glycerol-3-phosphate 3-phosphatidyltransferase, mitochondrial (Pgs1, Q8R4R7); Phosphatidylglycerophosphatase and protein-tyrosine phosphatase 1 (Ptpmt1, Q66GT5); Phosphatidylglycerophosphatase and protein-tyrosine phosphatase 1 (Ptpmt1, Q9D622); Glycerol-3-phosphate acyltransferase; Cardiolipin synthase

Genes in the diagram:
Gpam, Crls1

Metabolites:
CDP-DG(18:0/24:0); Coenzyme A; Cytidine monophosphate; Cytidine triphosphate; Dihydroxyacetone phosphate; Glycerol 3-phosphate; Hydrogen Ion; Isododecanoyl-CoA; LysoPA(i-12:0/0:0); NAD; NADH; PG(16:0/16:0); Phosphate; Pyrophosphate; Tridecanoyl-CoA; Water

References:
PMID 3027100, PMID 3755721, PMID 3015943, PMID 1721057, PMID 16682971, PMID 16141072